Pathway: Sulfur cycle - Bacteroides caecimuris
KEGG pathway bcae01320
Organism: Bacteroides caecimuris (Prokaryotes > Bacteria > Bacteroidota > Bacteroides)
Derived from the reference map by orthology, which does not show that the pathway is active here.
Only part of this genome's gene assignments is listed here.
Class: Pathway map

## Reactions
Sulfate => Adenylyl sulfate. ATP + Sulfate <=> Diphosphate + Adenylyl sulfate (R00529, EC 2.7.7.4). Catalysed by sulfate adenylyltransferase subunit 1: A4V03_06650; sulfate adenylyltransferase subunit 2: A4V03_06645.
Adenylyl sulfate => 3'-Phosphoadenylyl sulfate. ATP + Adenylyl sulfate <=> ADP + 3'-Phosphoadenylyl sulfate (R00509, EC 2.7.1.25). Catalysed by adenylylsulfate kinase: A4V03_06640.
Hydrogen sulfide => L-Cysteine. O-Acetyl-L-serine + Hydrogen sulfide <=> L-Cysteine + Acetate (R00897, EC 2.5.1.47). Catalysed by cysteine synthase: A4V03_12860, A4V03_17920.

## Modules complete in this genome
Cysteine biosynthesis, serine => cysteine (M00021)
